One subsystem of 626369.3 (emmamglass/ProbioticsAndWomensHealth), a genome-scale metabolic model of Granulicatella elegans ATCC 700633: 7 reactions and 7 genes.
The model file names no subsystems; reactions are grouped by the subsystem or pathway that their identifiers have in BiGG, VMH, KEGG or MetaCyc, so a group may be only a fragment of its pathway.
Gene identifiers with a prefix, such as llm:llmg_0627, appear to be sequence matches in KEGG and can belong to other species.

1. ATP:propanoate adenyltransferase, EC 6.2.1.1, 6.2.1.17
   Propionate + ATP => Propionyladenylate + PPi  (cytosol)
   Genes: llm:llmg_0627

2. Propionyladenylate:Coa Propionyltransferase, EC 6.2.1.1, 6.2.1.17
   CoA + Propionyladenylate <=> AMP + H+ + Propionyl-CoA  (cytosol)
   Genes: llm:llmg_0627

3. 2-Oxobutanoate formate lyase, EC 2.3.1.-, 2.3.1.54
   2-Oxobutyrate + CoA <=> Propionyl-CoA + Formate  (cytosol)
   Genes: snt:SPT_0498

4. PTAALT-RXN, EC 2.3.1.-, 2.3.1.222, 2.3.1.8
   Phosphate + Propionyl-CoA <=> Propionyl phosphate + CoA  (cytosol)
   Genes: crn:CAR_c18710

5. ATP:propanoate phosphotransferase, EC 2.7.2.1, 2.7.2.15
   ATP + Propionate <=> ADP + Propionyl phosphate  (cytosol)
   Genes: adc:FOC79_07785 or achr:C2U31_11105

6. R02528, EC 1.1.1.-
   2-Oxopropanal + NADPH + H+ <=> Acetol + NADP  (cytosol)
   Genes: lwe:lwe0519

7. 2-Hydroxybutyrate:NAD+ oxidoreductase, EC 1.1.1.27
   2-Hydroxybutyrate + NAD <=> NADH + H+ + 2-Oxobutyrate  (cytosol)
   Genes: cdj:BFC22_12580

Subsystem: Propanoate metabolism